Path2Models BMID000000140571: Phenylalanine metabolism
Organism: Runella slithyformis (strain ATCC 29530 / DSM 19594 / LMG 11500 / NCIMB 11436 / LSU 4)
23 reactions and 30 genes.
The model assigns no subsystems; reactions are grouped by the KEGG pathway of their KEGG reaction, so a group may be only a fragment of its pathway. Arrows are two-way because the pipeline did not curate directions.

1. L-Phenylalanine:2-oxoglutarate aminotransferase, EC 2.6.1.1, 2.6.1.24, 2.6.1.42, 2.6.1.5, 2.6.1.57, 2.6.1.58, 2.6.1.60, 2.6.1.7, 2.6.1.9
   2-oxoglutarate + L-phenylalanine <=> keto-phenylpyruvate + L-glutamate  (intracellular)
   Genes: Runsl_2823 or Runsl_3814 or Runsl_4880 or Runsl_4883 or Runsl_5113 or MetaCyc_GHKZ_4899_MONOMER or MetaCyc_GHKZ_5155_MONOMER
   KEGG R00694

2. Phenylpyruvate:oxygen oxidoreductase (hydroxylating,decarboxylating), EC 1.13.11.27
   CO(2) + (2-hydroxyphenyl)acetate <=> keto-phenylpyruvate + dioxygen  (intracellular)
   Genes: Runsl_5126 or MetaCyc_GHKZ_5170_MONOMER
   KEGG R01372

3. trans-cinnamate,NADH:oxygen oxidoreductase (2,3-hydroxylating), EC 1.14.12.19
   H(+) + NADH(2-) + dioxygen + (2E)-3-phenylprop-2-enoate <=> (2E)-3-(cis-5,6-dihydroxycyclohexa-1,3-dien-1-yl)prop-2-enoate + NAD(+)  (intracellular)
   Genes: Runsl_0438
   KEGG R06783

4. 3-phenylpropanoate,NADH:oxygen oxidoreductase (2,3-hydroxylating), EC 1.14.12.19
   H(+) + NADH(2-) + 3-phenylpropionate + dioxygen <=> 3-(cis-5,6-dihydroxycyclohexa-1,3-dienyl)propanoate + NAD(+)  (intracellular)
   Genes: Runsl_0438
   KEGG R06782

5. (S)-3-hydroxyacyl-CoA:NAD+ oxidoreductase, EC 1.1.1.157, 1.1.1.35
   H(+) + NADH(2-) + 3-oxoadipyl-CoA(5-) <=> 3-hydroxyadipyl-CoA + NAD(+)  (intracellular)
   Genes: Runsl_5094 or Runsl_5517 or MetaCyc_GHKZ_1764_MONOMER or MetaCyc_GHKZ_5136_MONOMER
   KEGG R06941

6. (3S)-3-hydroxyacyl-CoA hydro-lyase, EC 4.2.1.17
   H2O + 2,3-didehydroadipoyl-CoA <=> 3-hydroxyadipyl-CoA  (intracellular)
   Genes: Runsl_4321 or Runsl_5517
   KEGG R06942

7. L-phenylalanine:NAD+ oxidoreductase (deaminating), EC 1.4.1.20, 1.4.1.9
   H2O + NAD(+) + L-phenylalanine <=> H(+) + NADH(2-) + NH4(+) + keto-phenylpyruvate  (intracellular)
   Genes: Runsl_2823 or Runsl_3814 or Runsl_4880 or Runsl_4883 or Runsl_5113
   KEGG R00688

8. acetaldehyde:NAD+ oxidoreductase (CoA-acetylating), EC 1.2.1.10
   H(+) + NADH(2-) + acetyl-CoA(4-) <=> CoA + acetaldehyde + NAD(+)  (intracellular)
   Genes: MetaCyc_GHKZ_2440_MONOMER or MetaCyc_GHKZ_2627_MONOMER or MetaCyc_GHKZ_2832_MONOMER
   KEGG R00228

9. 4-hydroxy-2-oxopentanoate pyruvate-lyase (acetaldehyde-forming), EC 4.1.3.39
   pyruvate + acetaldehyde <=> 4-hydroxy-2-oxopentanoate  (intracellular)
   Genes: MetaCyc_GHKZ_1207_MONOMER
   KEGG R00750

10. Phenylethylalcohol:NAD+ oxidoreductase, EC 1.1.1.1, 1.1.1.90
   H(+) + NADH(2-) + phenylacetaldehyde <=> 2-phenylethanol + NAD(+)  (intracellular)
   Genes: MetaCyc_GHKZ_4875_MONOMER
   KEGG R02611

11. D-phenylalanine:acceptor oxidoreductase (deaminating), EC 1.4.99.1
   H2O + D-phenylalanine zwitterion + an oxidized electron acceptor <=> NH4(+) + keto-phenylpyruvate + AH2  (intracellular)
   Genes: Runsl_3805
   KEGG R01374

12. L-Phenylalanine:oxygen oxidoreductase (deaminating), EC 1.4.3.2
   H2O + dioxygen + L-phenylalanine <=> NH4(+) + keto-phenylpyruvate + hydrogen peroxide  (intracellular)
   Genes: Runsl_2823 or Runsl_3814 or Runsl_4880 or Runsl_4883 or Runsl_5113
   KEGG R00689

13. L-phenylalanine:pyruvate aminotransferase, EC 2.6.1.58
   pyruvate + L-phenylalanine <=> keto-phenylpyruvate + L-alanine zwitterion  (intracellular)
   Genes: Runsl_2823 or Runsl_3814 or Runsl_4880 or Runsl_4883 or Runsl_5113
   KEGG R00692

14. L-Phenylalanine,tetrahydrobiopterin:oxygen oxidoreductase (4-hydroxylating), EC 1.14.16.1
   5,6,7,8-tetrahydrobiopterin + dioxygen + L-phenylalanine <=> H2O + D-erythro-7,8-dihydrobiopterin + L-tyrosine zwitterion  (intracellular)
   Genes: Runsl_5125
   KEGG R01795

15. L-Phenylalanine:oxygen 2-oxidoreductase (decarboxylating), EC 1.11.1.21, 1.11.1.7
   dioxygen + L-phenylalanine <=> CO(2) + 2-phenylacetamide  (intracellular)
   Genes: Runsl_3094
   KEGG R00698

16. phenylacetyl-CoA:oxygen oxidoreductase (1,2-epoxidizing), EC 1.14.13.149
   H2O + 2-(1,2-epoxy-1,2-dihydrophenyl)acetyl-CoA + NADP(+) <=> H(+) + dioxygen + phenylacetyl-CoA(4-) + NADPH  (intracellular)
   Genes: Runsl_1607 or Runsl_5600 or MetaCyc_GHKZ_5650_MONOMER
   KEGG R09838

17. Phenylacetate:CoA ligase, EC 6.2.1.-, 6.2.1.30
   diphosphate(3-) + AMP + phenylacetyl-CoA(4-) <=> CoA + ATP + phenylacetate  (intracellular)
   KEGG R02539

18. 2-(1,2-epoxy-1,2-dihydrophenyl)acetyl-CoA isomerase, EC 5.3.3.18
   oxepin-CoA <=> 2-(1,2-epoxy-1,2-dihydrophenyl)acetyl-CoA  (intracellular)
   Genes: Runsl_5590 or MetaCyc_GHKZ_5640_MONOMER
   KEGG R09837

19. Succinyl-CoA:acetyl-CoA C-acyltransferase, EC 2.3.1.-, 2.3.1.16, 2.3.1.174
   CoA + 3-oxoadipyl-CoA(5-) <=> acetyl-CoA(4-) + succinyl-CoA(5-)  (intracellular)
   Genes: Runsl_0602
   KEGG R00829

20. R09839
   CoA + 3-oxo-5,6-dehydrosuberyl-CoA <=> acetyl-CoA(4-) + 2,3-didehydroadipoyl-CoA  (intracellular)
   Genes: Runsl_5590
   KEGG R09839

21. S-Adenosyl-L-methionine:caffeoyl-CoA 3-O-methyltransferase, EC 2.1.1.104
   H(+) + S-adenosyl-L-homocysteine + feruloyl-CoA <=> S-adenosyl-L-methionine + caffeoyl-CoA  (intracellular)
   Genes: MetaCyc_GHKZ_675_MONOMER
   KEGG R01942

22. 2-oxepin-2(3H)-ylideneacetyl-CoA hydrolyase, EC 3.7.1.16
   H2O + oxepin-CoA <=> 3-oxo-5,6-dehydrosuberyl-CoA semialdehyde  (intracellular)
   KEGG R09836

23. 3-oxo-5,6-dehydrosuberyl-CoA semialdehyde:NADP+ oxidoreductase, EC 1.17.1.7
   H2O + 3-oxo-5,6-dehydrosuberyl-CoA semialdehyde + NADP(+) <=> 2 H(+) + 3-oxo-5,6-dehydrosuberyl-CoA + NADPH  (intracellular)
   KEGG R09820